One subsystem of AGORA2 Campylobacter jejuni subsp jejuni 1798, a genome-scale metabolic model of Campylobacter jejuni subsp jejuni 1798, version 2.01: 28 reactions and 33 genes.

- 1-Pyrroline-4-hydroxy-2-carboxylate + H2O + H+ <-> 2,5-Dioxopentanoate + Ammonium in the cytosol. 1-Pyrroline-4-hydroxy-2-carboxylate aminohydrolase (decyclizing) (EC 3.5.4.22), encoded by CJE75_RS00100. MetaNetX MNXR93752.
- 5-Deoxyadenosine + H2O -> 5-deoxyribose + Adenine in the cytosol. 5-deoxyadenosine nuclosidase, no gene assigned.
- N(2)-acetyl-L-ornithine + Carbamoyl phosphate -> N-Acetyl-L-citrulline + phosphate in the cytosol. N-acetylornithine carbamoyltransferase (EC 2.1.3.9), encoded by WP_002894724.1 or CJE75_RS02200. MetaNetX MNXR8742.
- N(2)-acetyl-L-ornithine + 2-Oxoglutarate <-> 2-acetamido-5-oxopentanoate + L-glutamate in the cytosol. acetylornithine transaminase (EC 2.6.1.11), encoded by CJE75_RS04840 or WP_002874476.1. MetaNetX MNXR30610.
- ATP + L-glutamate -> ADP + L-Glutamate 5-phosphate in the cytosol. glutamate 5-kinase (EC 2.7.2.11), encoded by CJE75_RS06165 or WP_002851769.1. MetaNetX MNXR32778.
- L-Glutamate 5-phosphate + H+ + NADPH <-> L-Glutamate 5-semialdehyde + NADP+ + phosphate in the cytosol. Glutamate-5-semialdehyde dehydrogenase, reversible (EC 1.2.1.41), encoded by CJE75_RS06000. MetaNetX MNXR2454.
- N(2)-acetyl-L-ornithine + L-glutamate <-> N-acetyl-L-glutamate(2-) + Ornithine in the cytosol. ornithine transacetylase (EC 2.3.1.35), no gene assigned. MetaNetX MNXR32051.
- N-acetyl-L-glutamate(2-) + ATP -> N-acetyl-L-gamma-glutamyl phosphate(3-) + ADP in the cytosol. acetylglutamate kinase (EC 2.7.2.8), encoded by (WP_002857503.1 or CJE75_RS04835) or (WP_002857503.1 or CJE75_RS04835). MetaNetX MNXR382.
- 4-Aminobutanoate + L-arginine <-> 4-Guanidinobutanoate + Ornithine in the cytosol. L-Arginine:glycine amidinotransferase, encoded by CJE75_RS03135 or WP_002896364.1.
- S-Adenosyl-L-methionine + H+ -> S-Adenosylmethioninamine + CO2 in the cytosol. Adenosylmethionine Decarboxylase (EC 4.1.1.50), no gene assigned. Rhea 15984; KEGG R00178; MetaNetX MNXR95455.
- Allophanate + H2O + 3 H+ -> 2 CO2 + 2 Ammonium in the cytosol. allophanate hydrolase (EC 3.5.1.54), encoded by (WP_002851148.1 or WP_002858255.1) or (CJE75_RS04010 and CJE75_RS04005). MetaNetX MNXR81667.
- 4-Guanidinobutanamide + H2O -> 4-Guanidinobutanoate + Ammonium in the cytosol. amidase (EC 3.5.1.4), encoded by CJE75_RS07390. MetaNetX MNXR81677.
- H2O + 2-Phenylacetamide -> Ammonium + phenylacetate in the cytosol. amidase (EC 3.5.1.4), encoded by CJE75_RS07390. MetaNetX MNXR81678.
- Acetamide + H2O -> Acetate + Ammonium in the cytosol. amidase (EC 3.5.1.4), encoded by CJE75_RS07390. MetaNetX MNXR81680.
- Acrylamide + H2O -> acrylate + Ammonium in the cytosol. amidase (EC 3.5.1.4), encoded by CJE75_RS07390. MetaNetX MNXR81681.
- L-arginine + H+ -> agmatinium(2+) + CO2 in the cytosol. arginine decarboxylase (EC 4.1.1.19), encoded by WP_032599057.1 or CJE75_RS01635. MetaNetX MNXR778.
- agmatinium(2+) + H2O -> N-Carbamoylputrescine + Ammonium in the cytosol. Agmantine deiminase (EC 3.5.3.12), encoded by CJE75_RS07400. MetaNetX MNXR81576.
- creatinine + H2O + H+ <-> N-Methylhydantoin + Ammonium in the cytosol. Creatinine iminohydrolase, encoded by CJE75_RS07580 or WP_002894354.1 or CJE75_RS06065.
- 2-Oxoglutarate + erythro-4-hydroxy-L-glutamate(1-) -> 4-hydroxy-2-oxoglutarate(2-) + L-glutamate in the cytosol. L-Erythro-4-Hydroxyglutamate:2-Oxoglutarate Aminotransferase (EC 2.6.1.1), encoded by WP_002899227.1 or CJE75_RS04410 or CJE75_RS01645 or WP_002908207.1. MetaNetX MNXR33771.
- gamma-glutamyl-gamma-butyraldehyde + H2O + NADP+ <-> gamma-glutamyl-gamma aminobutyric acid + 2 H+ + NADPH in the cytosol. gamma-glutamyl-gamma aminobutyric acid dehydrogenase (EC 1.2.1.-), encoded by CJE75_RS07330 or WP_002894520.1. MetaNetX MNXR2598.
- gamma-glutamyl-gamma-butyraldehyde + H2O + NAD+ <-> gamma-glutamyl-gamma aminobutyric acid + 2 H+ + NADH in the cytosol. Gamma-glutamyl-gamma aminobutyric acid dehydrogenase, NAD (EC 1.2.1.-), encoded by WP_002894520.1 or CJE75_RS07330. MetaNetX MNXR85589.
- ATP + Reduced glutathione + Spermidine -> ADP + Glutathionylspermidine + H+ + phosphate in the cytosol. Glutathionylspermidine synthetase (EC 6.3.1.8), encoded by WP_002894551.1. MetaNetX MNXR2823.
- 5-Methylthioadenosine + H2O -> 5-Methylthio-D-ribose + Adenine in the cytosol. methylthioadenosine nucleosidase (EC 3.2.2.16), no gene assigned. MetaNetX MNXR3638.
- NADP+ + L-proline <-> 1-Pyrroline-5-carboxylate + 2 H+ + NADPH in the cytosol. L-ProlineNADP+ 5-oxidoreductase (EC 1.5.1.2), encoded by WP_002864259.1 or CJE75_RS07760. MetaNetX MNXR7299.
- NAD+ + L-proline -> 1-Pyrroline-5-carboxylate + 2 H+ + NADH in the cytosol. L-ProlineNAD+ 5-Oxidoreductase (EC 1.5.1.2, 1.5.99.8), encoded by CJE75_RS07760 or WP_002864259.1. Rhea 14108; KEGG R01248; MetaNetX MNXR102303.
- FAD + L-proline -> 1-Pyrroline-5-carboxylate + FADH2 + H+ in the cytosol. Proline Dehydrogenase (EC 1.5.-.-, 1.5.99.8), encoded by CJE75_RS05610. KEGG R10507; MetaNetX MNXR103187.
- trans-4-hydroxy-L-proline + FAD <-> L-1-Pyrroline-3-hydroxy-5-carboxylate + FADH2 + H+ in the cytosol. Proline dehydrogenase (trans-4-Hydroxy-L-proline) (EC 1.5.99.8), encoded by CJE75_RS05610. MetaNetX MNXR85051.
- H2O + 2 H+ + Urea -> CO2 + 2 Ammonium in the cytosol. urease (EC 3.5.1.5), encoded by CJE75_RS07390. MetaNetX MNXR84402.

Subsystem: Arginine and proline metabolism